glcAnaerobicNo3 (SBRG/MetPath): Transport, Outer Membrane Porin (part 1 of 2)
Organism: Escherichia coli str. K-12 substr. MG1655
270 reactions and 7 genes.

- (R)-Propane-1,2-diol [extracellular space] <=> (R)-Propane-1,2-diol [periplasm]. (R)-Propane-1,2-diol transport via diffusion (extracellular to periplasm), encoded by phoE [b0241] or ompF [b0929] or ompN [b1377] or ompC [b2215].
- (S)-Propane-1,2-diol [extracellular space] <=> (S)-Propane-1,2-diol [periplasm]. (S)-Propane-1,2-diol transport via diffusion (extracellular to periplasm), encoded by phoE [b0241] or ompF [b0929] or ompN [b1377] or ompC [b2215].
- 2',3'-Cyclic AMP [extracellular space] <=> 2',3'-Cyclic AMP [periplasm]. 23cAMP transport via diffusion (extracellular to periplasm), encoded by phoE [b0241] or ompF [b0929] or ompN [b1377] or ompC [b2215].
- 2',3'-Cyclic CMP [extracellular space] <=> 2',3'-Cyclic CMP [periplasm]. 23cCMP transport via diffusion (extracellular to periplasm), encoded by phoE [b0241] or ompF [b0929] or ompN [b1377] or ompC [b2215].
- 2',3'-Cyclic GMP [extracellular space] <=> 2',3'-Cyclic GMP [periplasm]. 23cGMP transport via diffusion (extracellular to periplasm), encoded by phoE [b0241] or ompF [b0929] or ompN [b1377] or ompC [b2215].
- 2',3'-Cyclic UMP [extracellular space] <=> 2',3'-Cyclic UMP [periplasm]. 23cUMP transport via diffusion (extracellular to periplasm), encoded by phoE [b0241] or ompF [b0929] or ompN [b1377] or ompC [b2215].
- 2,3-diaminopropionate [extracellular space] <=> 2,3-diaminopropionate [periplasm]. 2,3-diaminopropionate transport via diffusion, encoded by phoE [b0241] or ompF [b0929] or ompN [b1377] or ompC [b2215].
- Meso-2,6-Diaminoheptanedioate [extracellular space] <=> Meso-2,6-Diaminoheptanedioate [periplasm]. Meso-2,6-Diaminoheptanedioate transport via diffusion (extracellular to periplasm), encoded by phoE [b0241] or ompF [b0929] or ompN [b1377] or ompC [b2215].
- 3,4-Dihydroxyphenylacetaldehyde [extracellular space] <=> 3,4-Dihydroxyphenylacetaldehyde [periplasm]. Dihydroxyphenylacetaldehyde transport via diffusion (extracellular to periplasm), encoded by phoE [b0241] or ompF [b0929] or ompN [b1377] or ompC [b2215].
- 3'-AMP [extracellular space] <=> 3'-AMP [periplasm]. 3AMP transport via diffusion (extracellular to periplasm), encoded by phoE [b0241] or ompF [b0929] or ompN [b1377] or ompC [b2215].
- 3'-cmp [extracellular space] <=> 3'-cmp [periplasm]. 3CMP transport via diffusion (extracellular to periplasm), encoded by phoE [b0241] or ompF [b0929] or ompN [b1377] or ompC [b2215].
- 3'-GMP [extracellular space] <=> 3'-GMP [periplasm]. 3GMP transport via diffusion (extracellular to periplasm), encoded by ompF [b0929] or ompN [b1377] or ompC [b2215] or phoE [b0241].
- 3-Hydroxypropanoate [extracellular space] <=> 3-Hydroxypropanoate [periplasm]. 3-hydroxypropionate transport via diffusion (extracellular to periplasm), encoded by ompN [b1377] or ompF [b0929] or ompC [b2215] or phoE [b0241].
- L-alanine-D-glutamate-meso-2,6-diaminoheptanedioate [extracellular space] <=> L-alanine-D-glutamate-meso-2,6-diaminoheptanedioate [periplasm]. LalaDgluMdap (tripeptide) transport via diffusion (extracellular to periplasm), encoded by phoE [b0241] or ompF [b0929] or ompN [b1377] or ompC [b2215].
- 3'-UMP [extracellular space] <=> 3'-UMP [periplasm]. 3UMP transport via diffusion (extracellular to periplasm), encoded by phoE [b0241] or ompF [b0929] or ompN [b1377] or ompC [b2215].
- 4-Hydroxyphenylacetaldehyde [extracellular space] <=> 4-Hydroxyphenylacetaldehyde [periplasm]. 4-hydroxyphenylacetaldehyde transport via diffusion (extracellular to periplasm), encoded by phoE [b0241] or ompF [b0929] or ompN [b1377] or ompC [b2215].
- L-alanine-D-glutamate-meso-2,6-diaminoheptanedioate-D-alanine [extracellular space] <=> L-alanine-D-glutamate-meso-2,6-diaminoheptanedioate-D-alanine [periplasm]. LalaDgluMdapDala (pentapeptide) transport via diffusion (extracellular to periplasm), encoded by phoE [b0241] or ompF [b0929] or ompN [b1377] or ompC [b2215].
- 5-Dehydro-D-gluconate [extracellular space] <=> 5-Dehydro-D-gluconate [periplasm]. 5-Dehydro-D-gluconate transport via diffusion (extracellular to periplasm), encoded by phoE [b0241] or ompF [b0929] or ompC [b2215] or ompN [b1377].
- 5-Methylthio-D-ribose [extracellular space] <=> 5-Methylthio-D-ribose [periplasm]. 5-Methylthio-D-ribose transport via proton diffusion (extracellular to periplasm), encoded by ompN [b1377] or ompF [b0929] or ompC [b2215] or phoE [b0241].
- 4-Aminobutanoate [extracellular space] <=> 4-Aminobutanoate [periplasm]. 4-aminobutyrate transport via diffusion (extracellular to periplasm), encoded by phoE [b0241] or ompF [b0929] or ompN [b1377] or ompC [b2215].
- Acetoacetate [extracellular space] <=> Acetoacetate [periplasm]. Acetoacetate transport via diffusion (extracellular to periplasm), encoded by phoE [b0241] or ompF [b0929] or ompN [b1377] or ompC [b2215].
- Acetaldehyde [extracellular space] <=> Acetaldehyde [periplasm]. Acetaldehyde transport via diffusion (extracellular to periplasm), encoded by phoE [b0241] or ompF [b0929] or ompN [b1377] or ompC [b2215].
- N-Acetyl-D-galactosamine 1-phosphate [extracellular space] <=> N-Acetyl-D-galactosamine 1-phosphate [periplasm]. N-acetyl-D-galactosamine 1-phosphate transport via diffusion (extracellular to periplasm), encoded by phoE [b0241] or ompF [b0929] or ompN [b1377] or ompC [b2215].
- N-Acetyl-D-galactosamine [extracellular space] <=> N-Acetyl-D-galactosamine [periplasm]. N-acetyl-D-galactosamine transport via diffusion (extracellular to periplasm), encoded by phoE [b0241] or ompF [b0929] or ompN [b1377] or ompC [b2215].
- N-Acetyl-D-glucosamine 1-phosphate [extracellular space] <=> N-Acetyl-D-glucosamine 1-phosphate [periplasm]. N-acetyl-D-glucosamine 1-phosphate transport via diffusion (extracellular to periplasm), encoded by phoE [b0241] or ompF [b0929] or ompN [b1377] or ompC [b2215].
- N-Acetyl-D-glucosamine [extracellular space] <=> N-Acetyl-D-glucosamine [periplasm]. N-Acetyl-D-glucosamine transport via diffusion (extracellular to periplasm), encoded by phoE [b0241] or ompF [b0929] or ompN [b1377] or ompC [b2215].
- N-Acetyl-D-mannosamine [extracellular space] <=> N-Acetyl-D-mannosamine [periplasm]. N-acetyl-D-mannosamine transport via diffusion (extracellular to periplasm), encoded by phoE [b0241] or ompF [b0929] or ompN [b1377] or ompC [b2215].
- N-Acetylmuramate [extracellular space] => N-Acetylmuramate [periplasm]. N-acetylmuramate transport via diffusion (extracellular to periplasm), encoded by phoE [b0241] or ompF [b0929] or ompN [b1377] or ompC [b2215].
- O-Acetyl-L-serine [extracellular space] <=> O-Acetyl-L-serine [periplasm]. O-Acetyl-L-serine transport via diffusion (extracellular to periplasm), encoded by ompN [b1377] or ompC [b2215] or phoE [b0241] or ompF [b0929].
- Acetate [extracellular space] <=> Acetate [periplasm]. Acetate transport via diffusion (extracellular to periplasm), encoded by phoE [b0241] or ompF [b0929] or ompN [b1377] or ompC [b2215].
- Adenine [extracellular space] <=> Adenine [periplasm]. Adenine transport via diffusion (extracellular to periplasm), encoded by phoE [b0241] or ompF [b0929] or ompN [b1377] or ompC [b2215].
- Agmatine [extracellular space] <=> Agmatine [periplasm]. Agmatine transport via diffusion (extracellular to periplasm), encoded by phoE [b0241] or ompF [b0929] or ompN [b1377] or ompC [b2215].
- 2-Oxoglutarate [extracellular space] <=> 2-Oxoglutarate [periplasm]. Alpha-ketoglutarate transport via diffusion (extracellular to periplasm), encoded by phoE [b0241] or ompF [b0929] or ompN [b1377] or ompC [b2215].
- D-Alanyl-D-alanine [extracellular space] <=> D-Alanyl-D-alanine [periplasm]. D-alanyl-D-alanine (DalaDala) transport via diffusion (extracellular to periplasm), encoded by phoE [b0241] or ompF [b0929] or ompN [b1377] or ompC [b2215].
- L-Alanine [extracellular space] <=> L-Alanine [periplasm]. L-alanine transport via diffusion (extracellular to periplasm), encoded by phoE [b0241] or ompF [b0929] or ompN [b1377] or ompC [b2215].
- Allantoin [extracellular space] <=> Allantoin [periplasm]. Allantoin transport via diffusion (extracellular to periplasm), encoded by phoE [b0241] or ompF [b0929] or ompN [b1377] or ompC [b2215].
- D-Allose [extracellular space] <=> D-Allose [periplasm]. Allose transport via diffusion (extracellular to periplasm), encoded by phoE [b0241] or ompF [b0929] or ompN [b1377] or ompC [b2215].
- AMP [extracellular space] <=> AMP [periplasm]. AMP transport via diffusion (extracellular to periplasm), encoded by ompC [b2215] or ompF [b0929] or ompN [b1377] or phoE [b0241].
- N-Acetyl-D-glucosamine(anhydrous)N-Acetylmuramic acid [extracellular space] <=> N-Acetyl-D-glucosamine(anhydrous)N-Acetylmuramic acid [periplasm]. GlcNAc-anhMurNAc transport via diffusion (extracellular to periplasm), encoded by phoE [b0241] or ompF [b0929] or ompN [b1377] or ompC [b2215].
- Arbutin [extracellular space] => Arbutin [periplasm]. Arbutin transport via diffusion (extracellular to periplasm), encoded by ompC [b2215] or ompN [b1377] or phoE [b0241] or ompF [b0929].
- L-Arabinose [extracellular space] <=> L-Arabinose [periplasm]. L-arabinose transport via diffusion (extracellular to periplasm), encoded by phoE [b0241] or ompF [b0929] or ompN [b1377] or ompC [b2215].
- L-Arginine [extracellular space] <=> L-Arginine [periplasm]. L-arginine transport via diffusion (extracellular to periplasm), encoded by phoE [b0241] or ompF [b0929] or ompN [b1377] or ompC [b2215].
- L-Ascorbate [extracellular space] <=> L-Ascorbate [periplasm]. L-ascorbate transport via diffusion (extracellular to periplasm), encoded by phoE [b0241] or ompF [b0929] or ompN [b1377] or ompC [b2215].
- L-Asparagine [extracellular space] <=> L-Asparagine [periplasm]. L-asparagine transport via diffusion (extracellular to periplasm), encoded by phoE [b0241] or ompF [b0929] or ompN [b1377] or ompC [b2215].
- Arsenite [extracellular space] <=> Arsenite [periplasm]. Arsenite transport via diffusion (extracellular to periplasm), encoded by phoE [b0241] or ompF [b0929] or ompN [b1377] or ompC [b2215].
- L-Aspartate [extracellular space] <=> L-Aspartate [periplasm]. L-aspartate transport via diffusion (extracellular to periplasm), encoded by phoE [b0241] or ompF [b0929] or ompN [b1377] or ompC [b2215].
- Beta-Alanine [extracellular space] <=> Beta-Alanine [periplasm]. Beta-alanine transport via diffusion (extracellular to periplasm), encoded by phoE [b0241] or ompF [b0929] or ompN [b1377] or ompC [b2215].
- Biotin [extracellular space] <=> Biotin [periplasm]. Biotin transport via diffusion (extracellular to periplasm), encoded by ompC [b2215] or ompN [b1377] or phoE [b0241] or ompF [b0929].
- Butanesulfonate [extracellular space] <=> Butanesulfonate [periplasm]. Butanesulfonate transport via diffusion (extracellular to periplasm), encoded by phoE [b0241] or ompF [b0929] or ompN [b1377] or ompC [b2215].
- Butyrate (n-C4:0) [extracellular space] <=> Butyrate (n-C4:0) [periplasm]. Butyrate transport via diffusion (extracellular to periplasm), encoded by phoE [b0241] or ompF [b0929] or ompN [b1377] or ompC [b2215].
- Calcium [extracellular space] <=> Calcium [periplasm]. Calcium (Ca+2) transport via diffusion (extracellular to periplasm) (EC 3.6.3.8), encoded by phoE [b0241] or ompF [b0929] or ompN [b1377] or ompC [b2215].
- Cadmium [extracellular space] <=> Cadmium [periplasm]. Cadmium (Cd+2) transport via diffusion (extracellular to periplasm), encoded by phoE [b0241] or ompF [b0929] or ompN [b1377] or ompC [b2215].
- Cys-Gly [extracellular space] <=> Cys-Gly [periplasm]. L-Cysteinylglycine transport via diffusion (extracellular to periplasm), encoded by phoE [b0241] or ompF [b0929] or ompN [b1377] or ompC [b2215].
- Choline [extracellular space] <=> Choline [periplasm]. Choline transport via diffusion (extracellular to periplasm), encoded by phoE [b0241] or ompF [b0929] or ompN [b1377] or ompC [b2215].
- N,N'-diacetylchitobiose [extracellular space] <=> N,N'-diacetylchitobiose [periplasm]. Chitobiose transport via diffusion (extracellular to periplasm), encoded by ompC [b2215] or ompF [b0929] or ompN [b1377] or phoE [b0241].
- Citrate [extracellular space] <=> Citrate [periplasm]. Citrate transport via diffusion (extracellular to periplasm), encoded by phoE [b0241] or ompF [b0929] or ompN [b1377] or ompC [b2215].
- Chloride [extracellular space] <=> Chloride [periplasm]. Chloride (Cl-1) transport via diffusion (extracellular to periplasm), encoded by phoE [b0241] or ompF [b0929] or ompN [b1377] or ompC [b2215].
- CMP [extracellular space] <=> CMP [periplasm]. CMP transport via diffusion (extracellular to periplasm), encoded by phoE [b0241] or ompF [b0929] or ompN [b1377] or ompC [b2215].
- Chloramphenicol [extracellular space] <=> Chloramphenicol [periplasm]. Chloramphenicol transport via diffusion (extracellular to periplasm), encoded by ompN [b1377] or ompC [b2215] or ompF [b0929] or phoE [b0241].
- CO2 [extracellular space] <=> CO2 [periplasm]. CO2 transport via diffusion (extracellular to periplasm), encoded by phoE [b0241] or ompF [b0929] or ompN [b1377] or ompC [b2215].
- Co2+ [extracellular space] <=> Co2+ [periplasm]. Cobalt (Co+2) transport via diffusion (extracellular to periplasm), encoded by phoE [b0241] or ompF [b0929] or ompN [b1377] or ompC [b2215].
- D-Carnitine [extracellular space] <=> D-Carnitine [periplasm]. D-carnitine transport via diffusion (extracellular to periplasm), encoded by ompN [b1377] or ompC [b2215] or ompF [b0929] or phoE [b0241].
- L-Carnitine [extracellular space] <=> L-Carnitine [periplasm]. L-carnitine transport via diffusion (extracellular to periplasm), encoded by phoE [b0241] or ompF [b0929] or ompN [b1377] or ompC [b2215].
- Cytosine [extracellular space] <=> Cytosine [periplasm]. Cytosine transport via diffusion (extracellular to periplasm), encoded by phoE [b0241] or ompF [b0929] or ompN [b1377] or ompC [b2215].
- Cu2+ [extracellular space] <=> Cu2+ [periplasm]. Copper (Cu+2) transport via diffusion (extracellular to periplasm), encoded by ompC [b2215] or phoE [b0241] or ompF [b0929] or ompN [b1377].
- Cu+ [extracellular space] <=> Cu+ [periplasm]. Copper (Cu+1) transport via diffusion (extracellular to periplasm), encoded by phoE [b0241] or ompF [b0929] or ompN [b1377] or ompC [b2215].
- Hydrogen cyanide [extracellular space] <=> Hydrogen cyanide [periplasm]. Cyanide transport via diffusion (extracellular to periplasm), encoded by phoE [b0241] or ompF [b0929] or ompN [b1377] or ompC [b2215].
- Cyanate [extracellular space] <=> Cyanate [periplasm]. Cyanate transport via diffusion (extracellular to periplasm), encoded by phoE [b0241] or ompF [b0929] or ompN [b1377] or ompC [b2215].
- D-Cysteine [extracellular space] <=> D-Cysteine [periplasm]. D-cysteine transport via diffusion (extracellular to periplasm), encoded by phoE [b0241] or ompF [b0929] or ompN [b1377] or ompC [b2215].
- L-Cysteine [extracellular space] <=> L-Cysteine [periplasm]. L-cysteine transport via diffusion (extracellular to periplasm), encoded by phoE [b0241] or ompF [b0929] or ompN [b1377] or ompC [b2215].
- Cytidine [extracellular space] <=> Cytidine [periplasm]. Cytidine transport via diffusion (extracellular to periplasm), encoded by phoE [b0241] or ompF [b0929] or ompN [b1377] or ompC [b2215].
- D-Lactate [extracellular space] <=> D-Lactate [periplasm]. D-lactate transport via diffusion (extracellular to periplasm), encoded by phoE [b0241] or ompF [b0929] or ompN [b1377] or ompC [b2215].
- D-Alanine [extracellular space] <=> D-Alanine [periplasm]. D-Alanine transport via diffusion (extracellular to periplasm), encoded by phoE [b0241] or ompF [b0929] or ompN [b1377] or ompC [b2215].
- DAMP [extracellular space] <=> DAMP [periplasm]. DAMP transport via diffusion (extracellular to periplasm), encoded by phoE [b0241] or ompF [b0929] or ompN [b1377] or ompC [b2215].
- 1,5-Diaminopentane [extracellular space] <=> 1,5-Diaminopentane [periplasm]. 1,5-Diaminopentane transport via diffusion (extracellular to periplasm), encoded by phoE [b0241] or ompF [b0929] or ompN [b1377] or ompC [b2215].
- Decanoate (n-C10:0) [extracellular space] <=> Decanoate (n-C10:0) [periplasm]. Decanoate transport via diffusion (extracellular to periplasm), encoded by phoE [b0241] or ompF [b0929] or ompN [b1377] or ompC [b2215].
- DCMP [extracellular space] <=> DCMP [periplasm]. DCMP transport via diffusion (extracellular to periplasm), encoded by phoE [b0241] or ompF [b0929] or ompN [b1377] or ompC [b2215].
- 2-Dehydro-3-deoxy-D-gluconate [extracellular space] <=> 2-Dehydro-3-deoxy-D-gluconate [periplasm]. 2-dehydro-3-deoxy-D-gluconate transport via diffusion (extracellular to periplasm), encoded by ompF [b0929] or ompN [b1377] or ompC [b2215] or phoE [b0241].
- DGMP [extracellular space] <=> DGMP [periplasm]. DGMP transport via diffusion (extracellular to periplasm), encoded by phoE [b0241] or ompF [b0929] or ompN [b1377] or ompC [b2215].
- Deoxyguanosine [extracellular space] <=> Deoxyguanosine [periplasm]. Deoxyguanosine transport via diffusion (extracellular to periplasm), encoded by phoE [b0241] or ompF [b0929] or ompN [b1377] or ompC [b2215].
- Dihydroxyacetone [extracellular space] <=> Dihydroxyacetone [periplasm]. Dihydroxyacetone transport via diffusion (extracellular to periplasm), encoded by phoE [b0241] or ompF [b0929] or ompN [b1377] or ompC [b2215].
- DIMP [extracellular space] <=> DIMP [periplasm]. DIMP transport via diffusion (extracellular to periplasm), encoded by phoE [b0241] or ompF [b0929] or ompN [b1377] or ompC [b2215].
- Deoxyinosine [extracellular space] <=> Deoxyinosine [periplasm]. Deoxyinosine transport via diffusion (extracellular to periplasm), encoded by phoE [b0241] or ompF [b0929] or ompN [b1377] or ompC [b2215].
- Dimethyl sulfoxide [extracellular space] <=> Dimethyl sulfoxide [periplasm]. Dimethyl sulfoxide transport via diffusion (extracellular to periplasm), encoded by phoE [b0241] or ompF [b0929] or ompN [b1377] or ompC [b2215].
- Dimethyl sulfide [extracellular space] <=> Dimethyl sulfide [periplasm]. Dimethyl sulfide transport via diffusion (extracellular to periplasm), encoded by phoE [b0241] or ompF [b0929] or ompN [b1377] or ompC [b2215].
- Dopamine [extracellular space] <=> Dopamine [periplasm]. Dopamine transport via diffusion (extracellular to periplasm), encoded by phoE [b0241] or ompF [b0929] or ompN [b1377] or ompC [b2215].
- Doxorubicin [extracellular space] <=> Doxorubicin [periplasm]. Doxorubicin transport via diffusion (extracellular to periplasm), encoded by ompN [b1377] or ompC [b2215] or ompF [b0929] or phoE [b0241].
- D-Serine [extracellular space] <=> D-Serine [periplasm]. D-serine transport via diffusion (extracellular to periplasm), encoded by phoE [b0241] or ompF [b0929] or ompN [b1377] or ompC [b2215].
- DTMP [extracellular space] <=> DTMP [periplasm]. DTMP transport via diffusion (extracellular to periplasm), encoded by phoE [b0241] or ompF [b0929] or ompN [b1377] or ompC [b2215].
- DUMP [extracellular space] <=> DUMP [periplasm]. DUMP transport via diffusion (extracellular to periplasm), encoded by phoE [b0241] or ompF [b0929] or ompN [b1377] or ompC [b2215].
- Ethanolamine [extracellular space] <=> Ethanolamine [periplasm]. Ethanolamine transport via diffusion (extracellular), encoded by phoE [b0241] or ompF [b0929] or ompN [b1377] or ompC [b2215].
- Ethanesulfonate [extracellular space] <=> Ethanesulfonate [periplasm]. Ethanesulfonate transport via diffusion (extracellular to periplasm), encoded by phoE [b0241] or ompF [b0929] or ompN [b1377] or ompC [b2215].
- Ethanol [extracellular space] <=> Ethanol [periplasm]. Ethanol transport via diffusion (extracellular to periplasm), encoded by phoE [b0241] or ompF [b0929] or ompN [b1377] or ompC [b2215].
- D-Fructose 6-phosphate [extracellular space] <=> D-Fructose 6-phosphate [periplasm]. Fructose 6-phosphate transport via diffusion (extracellular to periplasm), encoded by phoE [b0241] or ompF [b0929] or ompN [b1377] or ompC [b2215].
- Formaldehyde [extracellular space] <=> Formaldehyde [periplasm]. Formaldehyde transport via diffusion (extracellular to periplasm), encoded by phoE [b0241] or ompF [b0929] or ompN [b1377] or ompC [b2215].
- Fe2+ [extracellular space] <=> Fe2+ [periplasm]. Iron (II) transport via diffusion (extracellular to periplasm), encoded by phoE [b0241] or ompF [b0929] or ompN [b1377] or ompC [b2215].
- Fe3+ [extracellular space] <=> Fe3+ [periplasm]. Iron (III) transport via diffusion (extracellular to periplasm), encoded by phoE [b0241] or ompF [b0929] or ompN [b1377] or ompC [b2215].
- Formate [extracellular space] <=> Formate [periplasm]. Formate transport via diffusion (extracellular to periplasm), encoded by phoE [b0241] or ompF [b0929] or ompN [b1377] or ompC [b2215].
- Fructoselysine [extracellular space] <=> Fructoselysine [periplasm]. Fructoselysine transporter via diffusion (extracellular), encoded by phoE [b0241] or ompF [b0929] or ompN [b1377] or ompC [b2215].
- D-Fructuronate [extracellular space] <=> D-Fructuronate [periplasm]. D-fructuronate transport via diffusion (extracellular), encoded by phoE [b0241] or ompF [b0929] or ompN [b1377] or ompC [b2215].
- D-Fructose [extracellular space] <=> D-Fructose [periplasm]. D-fructose transport via diffusion (extracellular to periplasm), encoded by phoE [b0241] or ompF [b0929] or ompN [b1377] or ompC [b2215].
- L-Fucose [extracellular space] <=> L-Fucose [periplasm]. L-fucose transport via diffusion (extracellular to periplasm), encoded by phoE [b0241] or ompF [b0929] or ompN [b1377] or ompC [b2215].
- Fumarate [extracellular space] <=> Fumarate [periplasm]. Fumarate transport via diffusion (extracellular to periplasm), encoded by phoE [b0241] or ompF [b0929] or ompN [b1377] or ompC [b2215].
- Fusidic acid [extracellular space] <=> Fusidic acid [periplasm]. Fusidic acid transport via diffusion (extracellular to periplasm), encoded by ompN [b1377] or ompC [b2215] or ompF [b0929] or phoE [b0241].
- D-Glucose 1-phosphate [extracellular space] <=> D-Glucose 1-phosphate [periplasm]. D-glucose 1-phosphate transport via diffusion, encoded by phoE [b0241] or ompF [b0929] or ompN [b1377] or ompC [b2215].
- Sn-Glycero-3-phosphocholine [extracellular space] <=> Sn-Glycero-3-phosphocholine [periplasm]. Glycero-3-phosphocholine transport via diffusion (extracellular to periplasm), encoded by phoE [b0241] or ompF [b0929] or ompN [b1377] or ompC [b2215].
- Sn-Glycero-3-phosphoethanolamine [extracellular space] <=> Sn-Glycero-3-phosphoethanolamine [periplasm]. Glycero-3-phosphoethanolamine transport via diffusion (extracellular to periplasm), encoded by ompF [b0929] or ompN [b1377] or ompC [b2215] or phoE [b0241].
- Glycerophosphoglycerol [extracellular space] <=> Glycerophosphoglycerol [periplasm]. Glycerophoglycerol transport via diffusion (extracellular to periplasm), encoded by phoE [b0241] or ompF [b0929] or ompN [b1377] or ompC [b2215].
- Sn-Glycero-3-phospho-1-inositol [extracellular space] <=> Sn-Glycero-3-phospho-1-inositol [periplasm]. Glycero-3-phospho-1-inositol transport via diffusion (extracellular to periplasm), encoded by phoE [b0241] or ompF [b0929] or ompN [b1377] or ompC [b2215].
- Glycerophosphoserine [extracellular space] <=> Glycerophosphoserine [periplasm]. Glycerophosphserine transport via diffusion (extracellular to periplasm), encoded by phoE [b0241] or ompF [b0929] or ompN [b1377] or ompC [b2215].
- D-Glucose 6-phosphate [extracellular space] <=> D-Glucose 6-phosphate [periplasm]. Glucose 6-phosphate transport via diffusion (extracellular to periplasm), encoded by phoE [b0241] or ompF [b0929] or ompN [b1377] or ompC [b2215].
- Alpha-D-Galactose 1-phosphate [extracellular space] <=> Alpha-D-Galactose 1-phosphate [periplasm]. D-galactose 1-phosphate transport via diffusion (extracellular to periplasm), encoded by phoE [b0241] or ompF [b0929] or ompN [b1377] or ompC [b2215].
- Beta D-Galactose [extracellular space] <=> Beta D-Galactose [periplasm]. Beta D-galactose transport via diffusion (extracellular to periplasm), encoded by phoE [b0241] or ompF [b0929] or ompN [b1377] or ompC [b2215].
- L-Galactonate [extracellular space] <=> L-Galactonate [periplasm]. L-galactonate transport via diffusion (extracellular to periplasm), encoded by ompC [b2215] or ompN [b1377] or ompF [b0929] or phoE [b0241].
- D-Galactonate [extracellular space] <=> D-Galactonate [periplasm]. D-galactonate transport via diffusion (extracellular to periplasm), encoded by phoE [b0241] or ompF [b0929] or ompN [b1377] or ompC [b2215].
- D-Galactarate [extracellular space] <=> D-Galactarate [periplasm]. D-galactarte transport via diffusion (extracellular to periplasm), encoded by phoE [b0241] or ompF [b0929] or ompN [b1377] or ompC [b2215].
- Galactitol [extracellular space] <=> Galactitol [periplasm]. Galactitol transport via diffusion (extracellular to periplasm), encoded by phoE [b0241] or ompF [b0929] or ompN [b1377] or ompC [b2215].
- D-Galacturonate [extracellular space] <=> D-Galacturonate [periplasm]. D-galacturonate transport via diffusion (extracellular to periplasm), encoded by phoE [b0241] or ompF [b0929] or ompN [b1377] or ompC [b2215].
- D-Galactose [extracellular space] <=> D-Galactose [periplasm]. D-galactose transport via diffusion (extracellular to periplasm), encoded by phoE [b0241] or ompF [b0929] or ompN [b1377] or ompC [b2215].
- D-Glucosamine 6-phosphate [extracellular space] <=> D-Glucosamine 6-phosphate [periplasm]. D-glucosamine 6-phosphate transport via diffusion (extracellular to periplasm), encoded by phoE [b0241] or ompF [b0929] or ompN [b1377] or ompC [b2215].
- D-Glucosamine [extracellular space] <=> D-Glucosamine [periplasm]. D-glucosamine transport via diffusion (extracellular to periplasm), encoded by phoE [b0241] or ompF [b0929] or ompN [b1377] or ompC [b2215].
- Gamma-butyrobetaine [extracellular space] <=> Gamma-butyrobetaine [periplasm]. Gamma-butyrobetaine transport via diffusion (extracellular to periplasm), encoded by phoE [b0241] or ompF [b0929] or ompN [b1377] or ompC [b2215].
- GDP [extracellular space] <=> GDP [periplasm]. GDP transport via diffusion (extracellular to periplasm), encoded by ompN [b1377] or ompC [b2215] or ompF [b0929] or phoE [b0241].
- D-Gluconate [extracellular space] <=> D-Gluconate [periplasm]. D-gluconate transport via diffusion (extracellular to periplasm), encoded by phoE [b0241] or ompF [b0929] or ompN [b1377] or ompC [b2215].
- D-Glucarate [extracellular space] <=> D-Glucarate [periplasm]. D-glucarate transport via diffusion (extracellular to periplasm), encoded by phoE [b0241] or ompF [b0929] or ompN [b1377] or ompC [b2215].
- D-Glucuronate 1-phosphate [extracellular space] <=> D-Glucuronate 1-phosphate [periplasm]. D-glucuronate 1-phosphate transport via diffusion (extracellular to periplasm), encoded by phoE [b0241] or ompF [b0929] or ompN [b1377] or ompC [b2215].
- D-Glucuronate [extracellular space] <=> D-Glucuronate [periplasm]. D-glucuronat transport via diffusion (extracellular to periplasm), encoded by phoE [b0241] or ompF [b0929] or ompN [b1377] or ompC [b2215].
- D-Glucose [extracellular space] <=> D-Glucose [periplasm]. Glucose transport via diffusion (extracellular to periplasm), encoded by phoE [b0241] or ompF [b0929] or ompN [b1377] or ompC [b2215].
- L-Glutamine [extracellular space] <=> L-Glutamine [periplasm]. L-glutamine transport via diffusion (extracellular to periplasm), encoded by phoE [b0241] or ompF [b0929] or ompN [b1377] or ompC [b2215].
- L-Glutamate [extracellular space] <=> L-Glutamate [periplasm]. L-glutamate transport via diffusion (extracellular to periplasm), encoded by phoE [b0241] or ompF [b0929] or ompN [b1377] or ompC [b2215].
- D-Glyceraldehyde [extracellular space] <=> D-Glyceraldehyde [periplasm]. Glyceraldehyde transport via diffusion (extracellular to periplasm), encoded by phoE [b0241] or ompF [b0929] or ompN [b1377] or ompC [b2215].
- Glycine betaine [extracellular space] <=> Glycine betaine [periplasm]. Glycine betaine transport via diffusion (extracellular to periplasm), encoded by phoE [b0241] or ompF [b0929] or ompN [b1377] or ompC [b2215].
- Glycerol 2-phosphate [extracellular space] <=> Glycerol 2-phosphate [periplasm]. Glycerol-2-phosphate transport via diffusion (extracellular to periplasm), encoded by ompC [b2215] or phoE [b0241] or ompF [b0929] or ompN [b1377].